One subsystem of modelPP_Glucoseoxidase (edkerk/pcSecYeastSpecies), a genome-scale metabolic model of Komagataella phaffii GS115: 6 reactions.
The model file names no subsystems; reactions are grouped by the subsystem or pathway that their identifiers have in BiGG, VMH, KEGG or MetaCyc, so a group may be only a fragment of its pathway.

- H2O + 2-Amino-4-hydroxy-6-(erythro-1,2,3-trihydroxypropyl)dihydropteridine triphosphate -> Diphosphate + H+ + Dihydroneopterin monophosphate in the cytoplasm. Dihydroneopterin triphosphate pyrophosphatase (EC 3.6.1.67), no gene assigned.
- H+ + NADH + FMN -> NAD+ + Reduced FMN in the cytoplasm. FMN reductase (EC 1.5.1.-, 1.5.1.36, 1.5.1.39), no gene assigned.
- H+ + L-Aspartate -> CO2 + beta-Alanine in the cytoplasm. aspartate 1-decarboxylase (EC 4.1.1.11, 4.1.1.15), no gene assigned.
- H2O + NAD+ -> H+ + Nicotinamide + ADP-ribose in the cytoplasm. NAD nucleosidase (EC 3.2.2.5, 3.2.2.6, 3.5.1.-), no gene assigned.
- H2O + NADP -> Phosphate + NAD+ in the cytoplasm. NADP phosphatase (EC 3.1.3.-, 3.1.3.1, 3.1.3.2), no gene assigned.
- Iminoaspartate + Dihydroxyacetone phosphate -> 2 H2O + Phosphate + Quinolinate in the cytoplasm. quinolinate synthase (EC 2.5.1.72), no gene assigned.

Subsystem: Cofactor and Prosthetic Group Biosynthesis